Peptidoglycan biosynthesis in an organism or community that the file does not name
Subsystem of AAA027M14_SEED_model (celawson87/reverseEcology), a genome-scale metabolic model of an organism or community that the file does not name. It holds 5 reactions and 3 genes.
The model file names no subsystems; reactions are grouped by the subsystem or pathway that their identifiers have in BiGG, VMH, KEGG or MetaCyc, so a group may be only a fragment of its pathway.

reaction | equation | compartment | EC | gene rule | PMID
Undecaprenyl-diphosphate phosphohydrolase | Bactoprenyl diphosphate + H2O → H+ + Phosphate + Undecaprenylphosphate | cytosol_0 | 3.6.1.27 | kb|g.261709.CDS.822 | -
UDPMurAc(oyl-L-Ala-D-gamma-Glu-L-Lys-D-Ala-D-Ala):undecaprenyl- | UDP-N-acetylmuramoyl-L-alanyl-D-glutamyl-6-carboxy-L-lysyl-D-alanyl- D-alanine + Undecaprenylphosphate ⇌ Undecaprenyl-diphospho-N-acetylmuramoyl-L-alanyl-D-glutamyl-meso-2-6-diaminopimeloyl-D-alanyl-D-alanine + UMP | cytosol_0 | 2.7.8.13 | kb|g.261709.CDS.479 | -
UDPMurAc(oyl-L-Ala-D-gamma-Glu-L-Lys-D-Ala-D-Ala):undecaprenyl- | UDPMurAc(oyl-L-Ala-D-gamma-Glu-L-Lys-D-Ala-D-Ala) + Undecaprenylphosphate ⇌ UMP + MurAc(oyl-L-Ala-D-gamma-Glu-L-Lys-D-Ala-D-Ala)-diphospho- undecaprenol | cytosol_0 | 2.7.8.13 | kb|g.261709.CDS.479 | -
UDP-N-acetylglucosamine-N-acetylmuramyl-(pentapeptide)pyrophosphoryl-undecaprenol N-acetylglucosamine transferase | MurAc(oyl-L-Ala-D-gamma-Glu-L-Lys-D-Ala-D-Ala)-diphospho- undecaprenol + UDP-N-acetylglucosamine ⇌ UDP + Undecaprenyl-diphospho-N-acetylmuramoyl-(N-acetylglucosamine)-L-alanyl-gamma-D-glutamyl-L-lysyl-D-alanyl-D-alanine | cytosol_0 | 2.4.1.227 | kb|g.261709.CDS.476 | -
UDP-N-acetylglucosamine-N-acetylmuramyl-(pentapeptide)pyrophosphoryl-undecaprenol N-acetylglucosamine transferase | Undecaprenyl-diphospho-N-acetylmuramoyl-L-alanyl-D-glutamyl-meso-2-6-diaminopimeloyl-D-alanyl-D-alanine + UDP-N-acetylglucosamine ⇌ UDP + Undecaprenyl-diphospho-N-acetylmuramoyl--N-acetylglucosamine-L-ala-D-glu-meso-2-6-diaminopimeloyl-D-ala-D-ala | cytosol_0 | 2.4.1.227 | kb|g.261709.CDS.476 | -

Genes: kb|g.261709.CDS.822, kb|g.261709.CDS.476, kb|g.261709.CDS.479